Alanine, aspartate and glutamate metabolism in Thiocystis violascens DSM 198
Subsystem of KBase model GCF_000227745.2, a genome-scale metabolic model of Thiocystis violascens DSM 198. It holds 9 reactions and 14 genes.
The model file names no subsystems; reactions are grouped by the subsystem or pathway that their identifiers have in BiGG, VMH, KEGG or MetaCyc, so a group may be only a fragment of its pathway.

1. L-Aspartic acid:oxygen oxidoreductase (deaminating) (rxn00262_c0), EC 1.4.3.16, 1.4.3.2
   H2O + O2 + L-Aspartate -> NH3 + H2O2 + Oxaloacetate  (cytosol)
   Genes: THIVI_RS02920

2. L-Aspartate:2-oxoglutarate aminotransferase (rxn00260_c0), EC 2.6.1.1
   2-Oxoglutarate + L-Aspartate <-> L-Glutamate + Oxaloacetate  (cytosol)
   Genes: THIVI_RS19360 and THIVI_RS12695

3. L-glutamine:D-fructose-6-phosphate isomerase (deaminating) (rxn00555_c0), EC 2.6.1.16
   L-Glutamine + D-fructose-6-phosphate <-> L-Glutamate + D-Glucosamine phosphate  (cytosol)
   Genes: THIVI_RS09340

4. L-Glutamate:ammonia ligase (ADP-forming) (rxn00187_c0), EC 6.3.1.2
   ATP + NH3 + L-Glutamate -> ADP + Phosphate + L-Glutamine + H+  (cytosol)
   Genes: THIVI_RS13600

5. L-aspartate:L-glutamine amido-ligase (AMP-forming) (rxn00416_c0), EC 6.3.5.4
   H2O + ATP + L-Aspartate + L-Glutamine -> PPi + AMP + L-Glutamate + 2 H+ + L-Asparagine  (cytosol)
   Genes: THIVI_RS17835 and THIVI_RS19630 and THIVI_RS08420 and THIVI_RS09045

6. L-Glutamate:NADP+ oxidoreductase (transaminating) (rxn00085_c0), EC 1.4.1.13
   NADP + 2 L-Glutamate <-> NADPH + 2-Oxoglutarate + L-Glutamine + H+  (cytosol)
   Genes: THIVI_RS13880 and THIVI_RS13885

7. L-Glutamine amidohydrolase (rxn00189_c0), EC 3.5.1.2, 3.5.1.38, 6.3.5.4
   H2O + L-Glutamine -> NH3 + L-Glutamate  (cytosol)
   Genes: THIVI_RS06800 or THIVI_RS16290

8. L-Citrulline:L-aspartate ligase (AMP-forming) (rxn01434_c0), EC 6.3.4.5
   ATP + L-Aspartate + Citrulline <-> PPi + AMP + 2 H+ + L-Argininosuccinate  (cytosol)
   Genes: THIVI_RS12950

9. L-Alanine:NAD+ oxidoreductase (deaminating) (rxn00278_c0), EC 1.4.1.1
   NADH + NH3 + Pyruvate + H+ -> H2O + NAD + L-Alanine  (cytosol)

Genes: THIVI_RS02920, THIVI_RS17835, THIVI_RS19630, THIVI_RS08420, THIVI_RS09045, THIVI_RS09340, THIVI_RS13600, THIVI_RS06800, THIVI_RS16290, THIVI_RS19360, THIVI_RS12695, THIVI_RS12950, THIVI_RS13880, THIVI_RS13885